2-Acyl-sn-glycero-3-phosphoethanolamine (N-C16:0) metabolism (SMP0685056)

Organism: Alistipes indistinctus
Category: Metabolite Pathway / Metabolic
Propagated by homology from SMP0653518

Description
The metabolism of 1-Acyl-sn-glycero-3-phosphoethanolamine compounds represents a tightly coordinated sequence of biosynthetic and degradative processes that connect lipid metabolism with central carbon pathways such as glycolysis. The pathway typically begins with the formation of glycerol 3-phosphate, generated through the NADPH-dependent reduction of dihydroxyacetone phosphate (DHAP) by glycerol-3-phosphate dehydrogenase, linking the lipid pathway to glycolytic intermediates. This glycerol 3-phosphate then serves as a foundational scaffold for phospholipid biosynthesis. In the first acylation step, glycerol-3-phosphate acyltransferase transfers an acyl group from a corresponding acyl-CoA (such as lauroyl-, myristoyl-, or palmitoyl-CoA) to the sn-1 position, producing a lysophosphatidic acid (LysoPA) species. A second acyl chain, typically unsaturated, is added at the sn-2 position by 1-acylglycerol-3-phosphate O-acyltransferase, forming a fully acylated phosphatidic acid (PA). This PA is then activated by CDP-diglyceride synthetase using cytidine triphosphate (CTP) to yield CDP-diacylglycerol (CDP-DG), a key intermediate in the biosynthesis of phospholipids. Through the action of phosphatidylserine synthase, L-serine is incorporated to form phosphatidylserine (PS), which is subsequently decarboxylated by phosphatidylserine decarboxylase to produce phosphatidylethanolamine (PE). This PE can then undergo N-acylation of its ethanolamine headgroup, catalyzed by phospholipase A1, which transfers an additional acyl group (often saturated) from an acyl-CoA to form 1-Acyl-sn-glycero-3-phosphoethanolamine (N-acyl-PE). At this point, the N-acyl-PE molecule may function as a membrane-associated signaling or structural lipid. However, it can also be routed back into central metabolism. Glycerophosphoryl diester phosphodiesterase hydrolyzes the compound to yield 1-acyl-sn-glycerol 3-phosphate, ethanolamine, and a proton. The liberated ethanolamine is further catabolized by ethanolamine ammonia-lyase, which converts it into acetaldehyde and ammonia. Acetaldehyde is then oxidized by acetaldehyde dehydrogenase in the presence of NAD⁺ and Coenzyme A to form acetyl-CoA, a core metabolic intermediate that feeds directly into the TCA cycle or glycolysis via the acetyl-CoA.